Pathway: Peptidoglycan biosynthesis - Cellulomonas sp. JZ18
KEGG pathway cej00550
Organism: Cellulomonas sp. JZ18 (Prokaryotes > Bacteria > Actinomycetota > Cellulomonas)
Derived from the reference map by orthology, which does not show that the pathway is active here.
Only part of this genome's gene assignments is listed here.
Class: Metabolism > Glycan biosynthesis and metabolism

Peptidoglycan is a macromolecule made of long aminosugar strands cross-linked by short peptides. It forms the cell wall in bacteria surrounding the cytoplasmic membrane. The glycan strands are typically comprised of repeating N-acetylglucosamine (GlcNAc) and N-acetylmuramic acid (MurNAc) disaccharides. Each MurNAc is linked to a peptide of three to five amino acid residues. Disaccharide subunits are first assembled on the cytoplasmic side of the bacterial membrane on a polyisoprenoid anchor (lipid I and II). Polymerization of disaccharide subunits by transglycosylases and cross-linking of glycan strands by transpeptidases occur on the other side of the membrane. Bacterial cell wall biosynthesis inhibitors form a major class of antibiotics.

## Reactions
* UDP-N-acetyl-alpha-D-glucosamine => UDP-N-acetyl-3-(1-carboxyvinyl)-D-glucosamine. Phosphoenolpyruvate + UDP-N-acetyl-alpha-D-glucosamine <=> UDP-N-acetyl-3-(1-carboxyvinyl)-D-glucosamine + Orthophosphate (R00660, EC 2.5.1.7). Catalysed by UDP-N-acetylglucosamine 1-carboxyvinyltransferase: murA (GC089_06310).
* UDP-N-acetylmuramoyl-L-alanine => UDP-N-acetylmuramoyl-L-alanyl-D-glutamate. ATP + UDP-N-acetylmuramoyl-L-alanine + D-Glutamate <=> ADP + Orthophosphate + UDP-N-acetylmuramoyl-L-alanyl-D-glutamate (R02783, EC 6.3.2.9). Catalysed by UDP-N-acetylmuramoylalanine--D-glutamate ligase: GC089_10605.
* UDP-N-acetylmuramoyl-L-alanyl-gamma-D-glutamyl-L-lysine + D-Alanyl-D-alanine => UDPMurNAc(oyl-L-Ala-D-gamma-Glu-L-Lys-D-Ala-D-Ala). ATP + UDP-N-acetylmuramoyl-L-alanyl-gamma-D-glutamyl-L-lysine + D-Alanyl-D-alanine <=> ADP + Orthophosphate + UDPMurNAc(oyl-L-Ala-D-gamma-Glu-L-Lys-D-Ala-D-Ala) (R04573, EC 6.3.2.10). Catalysed by UDP-N-acetylmuramoyl-tripeptide--D-alanyl-D-alanine ligase: murF (GC089_10615).
* UDP-N-acetylmuramoyl-L-alanyl-gamma-D-glutamyl-meso-2,6-diaminopimelate + D-Alanyl-D-alanine => UDP-N-acetylmuramoyl-L-alanyl-D-glutamyl-6-carboxy-L-lysyl-D-alanyl-D-alanine. ATP + UDP-N-acetylmuramoyl-L-alanyl-gamma-D-glutamyl-meso-2,6-diaminopimelate + D-Alanyl-D-alanine <=> ADP + Orthophosphate + UDP-N-acetylmuramoyl-L-alanyl-D-glutamyl-6-carboxy-L-lysyl-D-alanyl-D-alanine (R04617, EC 6.3.2.10). Catalysed by UDP-N-acetylmuramoyl-tripeptide--D-alanyl-D-alanine ligase: murF.
* di-trans,poly-cis-Undecaprenyl diphosphate => di-trans,poly-cis-Undecaprenyl phosphate. di-trans,poly-cis-Undecaprenyl diphosphate + H2O <=> di-trans,poly-cis-Undecaprenyl phosphate + Orthophosphate (R05627, EC 3.6.1.27). Catalysed by undecaprenyl-diphosphatase: GC089_07945.

## Other genes on the map
* dacB (GC089_15740): serine-type D-Ala-D-Ala carboxypeptidase/endopeptidase (penicillin-binding protein 4) [K07259; EC 3.4.16.4, 3.4.21.-]
* GC089_03215: D-alanyl-D-alanine carboxypeptidase family protein [K07260; EC 3.4.17.14]
